One subsystem of SRR9274569.asm1 (Gibbons-Lab/2021_microbiome_course_data), a genome-scale metabolic model of an organism or community that the file does not name: 3 reactions and 3 genes.
The model file names no subsystems; reactions are grouped by the subsystem or pathway that their identifiers have in BiGG, VMH, KEGG or MetaCyc, so a group may be only a fragment of its pathway.

reaction | equation | compartment | EC | gene rule | PMID
Acetolactate synthase (step 2) | 2-(alpha-Hydroxyethyl)thiamine diphosphate + Pyruvate → (S)-2-Acetolactate + Thiamine diphosphate | cytosol | - | k141_39_236 or k141_39_237 | -
Ketol-acid reductoisomerase | (S)-2-Aceto-2-hydroxybutanoate → (R)-3-Hydroxy-3-methyl-2-oxopentanoate | cytosol | - | k141_39_82 | -
Ketol-acid reductoisomerase, (R)-2,3-Dihydroxy-3-methylpentanoate forming | (R)-3-Hydroxy-3-methyl-2-oxopentanoate + H+ + Nicotinamide adenine dinucleotide phosphate - reduced → (R)-2,3-Dihydroxy-3-methylpentanoate + Nicotinamide adenine dinucleotide phosphate | cytosol | - | k141_39_82 | -

Genes: k141_39_236, k141_39_237, k141_39_82

Subsystem: Amino acid metabolism: Valine, Leucine and Isoleucine biosynthesis